One subsystem of Generated by homology with MetaCyc database (JunGeng/Microbiota-D3), a genome-scale metabolic model of Bacteroides uniformis ATCC 8492: 3 reactions and 3 genes.

1. arginine decarboxylase;arginine decarboxylase, degradative;pyruvoyl-dependent arginine decarboxylase;arginine decarboxylase, biosynthetic, EC 4.1.1.19
   L-arginine + H+ <-> agmatine + CO2  (system)
   Genes: speA

2. agmatine deaminase;agmatine iminohydrolase;agmatine deiminase, EC 3.5.3.12
   agmatine + H2O -> ammonium + N-carbamoylputrescine  (system)
   Genes: QWU49_RS15240

3. N-carbamoylputrescine amidohydrolase;N-carbamolyputrescine amidohydrolase, EC 3.5.1.53
   N-carbamoylputrescine + 2 H+ + H2O -> ammonium + CO2 + putrescine  (system)
   Genes: QWU49_RS15235

Genes: speA, QWU49_RS15240, QWU49_RS15235

Subsystem: L-arginine degradation IV (arginine decarboxylase/agmatine deiminase pathway)